One subsystem of AGORA2 Escherichia coli KTE66, a genome-scale metabolic model of Escherichia coli KTE66, version 2.01: 6 reactions and 3 genes.

1. 7-alpha-hydroxysteroid dehydrogenase
   Cholate + NAD+ <-> 3alpha,12alpha-Dihydroxy-7-oxo-5beta-cholanate + H+ + NADH  (cytosol)

2. 7-alpha hydroxysteroid dehydrogenase, NAD+ dependent, cholate specific, periplasmatic
   Cholate [periplasm] + NAD+ [cytosol] <-> 3alpha,12alpha-Dihydroxy-7-oxo-5beta-cholanate [periplasm] + H+ [cytosol] + NADH [cytosol]

3. 7-alpha hydroxysteroid dehydrogenase, NAD+ dependent, chenodeoxycholate specific, periplasmatic
   chenodeoxycholate [periplasm] + NAD+ [cytosol] <-> 7-Dehydrochenodeoxycholate [periplasm] + H+ [cytosol] + NADH [cytosol]

4. Glycodeoxycholate hydrolysis by bile salt hydrolase (EC 3.5.1.24), periplasmatic
   Glycodeoxycholic Acid + H2O -> deoxycholic acid + Glycine + H+  (periplasm)

5. rxn03289
   3alpha,7alpha,12alpha,24-Tetrahydroxy-5beta-cholestanoyl-CoA + NAD+ <-> 3alpha,7alpha,12alpha-trihydroxy-24-oxo-5beta-cholestan-26-oyl-CoA(4-) + H+ + NADH  (cytosol)
   Genes: A1U5_RS01545 or A1U5_RS10070 or A1U5_RS14540

6. Taurodeoxycholate hydrolysis by bile salt hydrolase (EC 3.5.1.24), periplasmatic
   H2O + Taurodeoxycholic acid -> deoxycholic acid + Taurine  (periplasm)

Subsystem: Bile acid metabolism